KBase model GCF_000325745.1: Purine metabolism
Organism: Liberibacter crescens BT-1
28 reactions and 23 genes.
The model file names no subsystems; reactions are grouped by the subsystem or pathway that their identifiers have in BiGG, VMH, KEGG or MetaCyc, so a group may be only a fragment of its pathway.

- H2O + Guanosine 3',5'-bis(diphosphate) → PPi + GDP in the cytosol. guanosine-3',5'-bis(diphosphate) 3'-diphosphohydrolase (EC 3.1.7.2), encoded by B488_RS03350.
- ATP + AMP + H+ ⇌ 2 ADP in the cytosol. ATP:AMP phosphotransferase (EC 2.7.4.3), encoded by B488_RS02105.
- H+ + 5'-Phosphoribosyl-4-carboxy-5-aminoimidazole → CO2 + AIR in the cytosol. 1-(5-Phospho-D-ribosyl)-5-amino-4-imidazolecarboxylate carboxy-lyase (EC 4.1.1.21), encoded by (B488_RS04135 and B488_RS04130) or B488_RS04135 or B488_RS04130.
- ATP + 5'-Phosphoribosylformylglycinamidine ⇌ ADP + Phosphate + H+ + AIR in the cytosol. 2-(Formamido)-N1-(5-phosphoribosyl)acetamidine cyclo-ligase (ADP-forming) (EC 6.3.3.1), encoded by B488_RS05225.
- 5-Hydroxy-2-oxo-4-ureido-2,5-dihydro-1H-imidazole-5-carboxylate → CO2 + (R)-Allantoin in the cytosol. rxn04457, no gene assigned.
- H2O + L-Glutamine + PRPP → PPi + L-Glutamate + H+ + 5-Phosphoribosylamine in the cytosol. 5-phosphoribosylamine:diphosphate phospho-alpha-D-ribosyltransferase (glutamate-amidating) (EC 2.4.2.14), encoded by B488_RS01560.
- ATP + Glycine + 5-Phosphoribosylamine → ADP + Phosphate + H+ + GAR in the cytosol. 5-Phospho-D-ribosylamine:glycine ligase (ADP-forming) (EC 6.3.4.13), encoded by B488_RS03910.
- 10-Formyltetrahydrofolate + GAR ⇌ H+ + Tetrahydrofolate + N-Formyl-GAR in the cytosol. 10-Formyltetrahydrofolate:5'-phosphoribosylglycinamide formyltransferase (EC 2.1.2.2), encoded by B488_RS05230.
- 10-Formyltetrahydrofolate + AICAR ⇌ Tetrahydrofolate + FAICAR in the cytosol. 10-Formyltetrahydrofolate:5'-phosphoribosyl-5-amino-4-imidazolecarboxamide formyltransferase (EC 2.1.2.3), encoded by B488_RS06010.
- H2O + IMP ⇌ FAICAR in the cytosol. IMP 1,2-hydrolase (decyclizing) (EC 2.1.2.3, 3.5.4.10), encoded by B488_RS06010.
- H2O + ATP + L-Glutamine + N-Formyl-GAR → ADP + Phosphate + L-Glutamate + H+ + 5'-Phosphoribosylformylglycinamidine in the cytosol. 5'-Phosphoribosylformylglycinamide:L-glutamine amido-ligase (ADP-forming) (EC 6.3.5.3), encoded by B488_RS02585 and B488_RS02570 and B488_RS02580.
- ATP + GDP ⇌ ADP + GTP in the cytosol. ATP:GDP phosphotransferase (EC 2.7.4.6), encoded by B488_RS01215.
- GTP + L-Aspartate + IMP → Phosphate + GDP + 2 H+ + Adenylosuccinate in the cytosol. IMP:L-aspartate ligase (GDP-forming) (EC 6.3.4.4), encoded by B488_RS05710.
- Adenylosuccinate ⇌ AMP + Fumarate in the cytosol. N6-(1,2-dicarboxyethyl)AMP AMP-lyase (fumarate-forming) (EC 4.3.2.2), encoded by B488_RS02595.
- SAICAR ⇌ H+ + Fumarate + AICAR in the cytosol. 1-(5'-Phosphoribosyl)-5-amino-4-(N-succinocarboxamide)-imidazole AMP-lyase (EC 4.3.2.2), encoded by B488_RS02595.
- ATP + H+ + dGMP ⇌ ADP + dGDP in the cytosol. ATP:(d)GMP phosphotransferase (EC 2.7.4.12, 2.7.4.8), encoded by B488_RS04890.
- ATP + dGDP ⇌ ADP + dGTP in the cytosol. ATP:dGDP phosphotransferase (EC 2.7.4.6), encoded by B488_RS01215.
- H2O + dGTP ⇌ Deoxyguanosine + Triphosphate in the cytosol. dGTP triphosphohydrolase (EC 3.1.5.1), encoded by B488_RS04625.
- ATP + L-Aspartate + 5'-Phosphoribosyl-4-carboxy-5-aminoimidazole → ADP + Phosphate + H+ + SAICAR in the cytosol. 1-(5-Phosphoribosyl)-5-amino-4-carboxyimidazole:L-aspartate ligase (ADP-forming) (EC 6.3.2.6), encoded by B488_RS04775 and B488_RS02590.
- ATP + IDP ⇌ ADP + ITP in the cytosol. ATP:IDP phosphotransferase (EC 2.7.4.6), encoded by B488_RS01215.
- ADP + trdrd → H2O + dADP + trdox in the cytosol. 2'-Deoxyadenosine 5'-diphosphate:oxidized-thioredoxin 2'-oxidoreductase (EC 1.17.4.1), encoded by B488_RS01770 or B488_RS01775.
- ATP + H+ + dAMP ⇌ ADP + dADP in the cytosol. ATP:dAMP phosphotransferase (EC 2.7.4.11, 2.7.4.3), encoded by B488_RS02105.
- ATP + dADP ⇌ ADP + dATP in the cytosol. ATP:dADP phosphotransferase (EC 2.7.4.6), encoded by B488_RS01215.
- ATP + GTP ⇌ AMP + 2 H+ + Guanosine 5'-triphosphate,3'-diphosphate in the cytosol. ATP:GTP 3'-diphosphotransferase (EC 2.7.6.5), encoded by B488_RS03350.
- H2O + NAD + IMP ⇌ NADH + H+ + XMP in the cytosol. IMP:NAD+ oxidoreductase (EC 1.1.1.205), encoded by B488_RS05040.
- H2O + ATP + L-Glutamine + XMP → PPi + AMP + L-Glutamate + 3 H+ + GMP in the cytosol. Xanthosine-5'-phosphate:L-glutamine amido-ligase (AMP-forming) (EC 6.3.5.2), encoded by B488_RS00870.
- ATP + H+ + GMP ⇌ ADP + GDP in the cytosol. ATP:GMP phosphotransferase (EC 2.7.4.8), encoded by B488_RS04890.
- GDP + trdrd → H2O + dGDP + trdox in the cytosol. 2'-Deoxyguanosine 5'-diphosphate:oxidized-thioredoxin 2'-oxidoreductase (EC 1.17.4.1), encoded by B488_RS01770 or B488_RS01775.

Genes: B488_RS02595, B488_RS03350, B488_RS02105, B488_RS04135, B488_RS04130, B488_RS00870, B488_RS01560, B488_RS01215, B488_RS05710, B488_RS04625, B488_RS04890, B488_RS04775, B488_RS02590, B488_RS06010, B488_RS03910, B488_RS01770, B488_RS01775, B488_RS05225, B488_RS05040, B488_RS02585, B488_RS02570, B488_RS02580, B488_RS05230